Biosynthesis of cofactors - Alteromonas australica H 17 (part 1 of 2)
KEGG pathway aal01240
Organism: Alteromonas australica H 17 (Prokaryotes > Bacteria > other Gammaproteobacteria > Alteromonas)
Projected from a reference pathway through KEGG orthologs, so not all of it need apply to this organism.
Class: Pathway map

## Heme biosynthesis, plants and bacteria, glutamate => heme (module M00121, complete in this genome)
Step 1: L-Glutamate => L-Glutamyl-tRNA(Glu). tRNA(Glu) + L-Glutamate + ATP <=> L-Glutamyl-tRNA(Glu) + Diphosphate + AMP (R05578, EC 6.1.1.17). Catalysed by glutamyl-tRNA synthetase: EP13_07140.
Step 2: L-Glutamyl-tRNA(Glu) => (S)-4-Amino-5-oxopentanoate. L-Glutamyl-tRNA(Glu) + NADPH + H+ <=> (S)-4-Amino-5-oxopentanoate + tRNA(Glu) + NADP+ (R04109, EC 1.2.1.70). Catalysed by glutamyl-tRNA reductase: hemA (EP13_07675).
Step 3: (S)-4-Amino-5-oxopentanoate => 5-Aminolevulinate. 5-Aminolevulinate <=> (S)-4-Amino-5-oxopentanoate (R02272, EC 5.4.3.8). Catalysed by glutamate-1-semialdehyde 2,1-aminomutase: EP13_02120.
Step 4: 5-Aminolevulinate => Porphobilinogen. 2 5-Aminolevulinate <=> Porphobilinogen + 2 H2O (R00036, EC 4.2.1.24). Catalysed by porphobilinogen synthase: EP13_02535.
Step 5: Porphobilinogen => Hydroxymethylbilane. 4 Porphobilinogen + H2O <=> Hydroxymethylbilane + 4 Ammonia (R00084, EC 2.5.1.61). Catalysed by hydroxymethylbilane synthase: EP13_00640.
Step 6: Hydroxymethylbilane => Uroporphyrinogen III. Hydroxymethylbilane <=> Uroporphyrinogen III + H2O (R03165, EC 4.2.1.75). Catalysed by uroporphyrinogen-III synthase: EP13_00635.
Step 7: Uroporphyrinogen III => Coproporphyrinogen III. Uroporphyrinogen III <=> Coproporphyrinogen III + 4 CO2 (R03197, EC 4.1.1.37). Catalysed by uroporphyrinogen decarboxylase: hemE (EP13_17550).
Step 8: Coproporphyrinogen III => Protoporphyrinogen IX. Coproporphyrinogen III + Oxygen <=> Protoporphyrinogen IX + 2 CO2 + 2 H2O (R03220, EC 1.3.3.3). Catalysed by coproporphyrinogen III oxidase: EP13_00130. Alternatively: Coproporphyrinogen III + 2 S-Adenosyl-L-methionine <=> Protoporphyrinogen IX + 2 CO2 + 2 L-Methionine + 2 5'-Deoxyadenosine (R06895, EC 1.3.98.3). Catalysed by oxygen-independent coproporphyrinogen III oxidase: EP13_11150.
Step 9: Protoporphyrinogen IX => Protoporphyrin. Protoporphyrinogen IX + 3 Acceptor <=> Protoporphyrin + 3 Reduced acceptor (R12605, EC 1.3.99.-). Catalysed by protoporphyrinogen IX oxidase: EP13_15220.
Step 10: Protoporphyrin => Heme. Protoporphyrin + Fe2+ <=> Heme + 2 H+ (R00310, EC 4.98.1.1). Catalysed by protoporphyrin/coproporphyrin ferrochelatase: hemH (EP13_17485).

## Riboflavin biosynthesis, plants and bacteria, GTP => riboflavin/FMN/FAD (module M00125, complete in this genome)
Step 1: GTP => 2,5-Diamino-6-(5-phospho-D-ribosylamino)pyrimidin-4(3H)-one. GTP + 4 H2O <=> Formate + 2,5-Diamino-6-(5-phospho-D-ribosylamino)pyrimidin-4(3H)-one + 2 Orthophosphate (R00425, EC 3.5.4.25). Catalysed by GTP cyclohydrolase II: EP13_00945; 3,4-dihydroxy 2-butanone 4-phosphate synthase / GTP cyclohydrolase II: EP13_12550.
Step 2: 2,5-Diamino-6-(5-phospho-D-ribosylamino)pyrimidin-4(3H)-one => 5-Amino-6-(5'-phosphoribosylamino)uracil. 2,5-Diamino-6-(5-phospho-D-ribosylamino)pyrimidin-4(3H)-one + H2O <=> 5-Amino-6-(5'-phosphoribosylamino)uracil + Ammonia (R03459, EC 3.5.4.26). Catalysed by diaminohydroxyphosphoribosylaminopyrimidine deaminase / 5-amino-6-(5-phosphoribosylamino)uracil reductase: ribD (EP13_12560).
Step 3: 5-Amino-6-(5'-phosphoribosylamino)uracil => 5-Amino-6-(5'-phospho-D-ribitylamino)uracil. 5-Amino-6-(5'-phospho-D-ribitylamino)uracil + NADP+ <=> 5-Amino-6-(5'-phosphoribosylamino)uracil + NADPH + H+ (R03458, EC 1.1.1.193). Catalysed by diaminohydroxyphosphoribosylaminopyrimidine deaminase / 5-amino-6-(5-phosphoribosylamino)uracil reductase: ribD.
Step 4: 5-Amino-6-(5'-phospho-D-ribitylamino)uracil => 5-Amino-6-(1-D-ribitylamino)uracil. 5-Amino-6-(5'-phospho-D-ribitylamino)uracil + H2O <=> 5-Amino-6-(1-D-ribitylamino)uracil + Orthophosphate (R07280, EC 3.1.3.104). Catalysed by FMN hydrolase / 5-amino-6-(5-phospho-D-ribitylamino)uracil phosphatase: EP13_01000.
Step 5: New starting compound: D-Ribulose 5-phosphate => L-3,4-Dihydroxybutan-2-one 4-phosphate. D-Ribulose 5-phosphate <=> L-3,4-Dihydroxybutan-2-one 4-phosphate + Formate (R07281, EC 4.1.99.12). Catalysed by 3,4-dihydroxy 2-butanone 4-phosphate synthase / GTP cyclohydrolase II: EP13_12550.
Step 6: 5-Amino-6-(1-D-ribitylamino)uracil + L-3,4-Dihydroxybutan-2-one 4-phosphate => 6,7-Dimethyl-8-(D-ribityl)lumazine. 5-Amino-6-(1-D-ribitylamino)uracil + L-3,4-Dihydroxybutan-2-one 4-phosphate <=> 6,7-Dimethyl-8-(D-ribityl)lumazine + 2 H2O + Orthophosphate (R04457, EC 2.5.1.78). Catalysed by 6,7-dimethyl-8-ribityllumazine synthase: ribH (EP13_12545).
Step 7: 6,7-Dimethyl-8-(D-ribityl)lumazine => Riboflavin. 2 6,7-Dimethyl-8-(D-ribityl)lumazine <=> Riboflavin + 5-Amino-6-(1-D-ribitylamino)uracil (R00066, EC 2.5.1.9). Catalysed by riboflavin synthase: EP13_12555.
Step 8: Riboflavin => FMN. ATP + Riboflavin <=> ADP + FMN (R00549, EC 2.7.1.26). Catalysed by riboflavin kinase / FMN adenylyltransferase: EP13_12775.
Step 9: FMN => FAD. ATP + FMN <=> Diphosphate + FAD (R00161, EC 2.7.7.2). Catalysed by riboflavin kinase / FMN adenylyltransferase: EP13_12775.

## Ubiquinone biosynthesis, prokaryotes, chorismate (+ polyprenyl-PP) => ubiquinol (module M00117, complete in this genome)
Step 1: Chorismate <=> 4-Hydroxybenzoate. 4-Hydroxybenzoate + Pyruvate <=> Chorismate (R01302, EC 4.1.3.40). Catalysed by chorismate lyase: EP13_00355.
Step 2: 4-Hydroxybenzoate + all-trans-Polyprenyl diphosphate => 4-Hydroxy-3-polyprenylbenzoate. all-trans-Polyprenyl diphosphate + 4-Hydroxybenzoate <=> 4-Hydroxy-3-polyprenylbenzoate + Diphosphate (R05000, EC 2.5.1.39). Catalysed by 4-hydroxybenzoate polyprenyltransferase: ubiA (EP13_00360).
Step 3: 4-Hydroxy-3-polyprenylbenzoate => 2-Polyprenylphenol. 2-Polyprenylphenol + CO2 <=> 4-Hydroxy-3-polyprenylbenzoate (R04985, EC 4.1.1.98). Catalysed by 4-hydroxy-3-polyprenylbenzoate decarboxylase: EP13_16790; flavin prenyltransferase: EP13_01050.
Step 4: 2-Polyprenylphenol => 2-Polyprenyl-6-hydroxyphenol. 2-Polyprenylphenol + NADPH + H+ + Oxygen <=> 2-Polyprenyl-6-hydroxyphenol + NADP+ + H2O (R08768, EC 1.14.13.240). Catalysed by 2-polyprenylphenol 6-hydroxylase: EP13_14080.
Step 5: 2-Polyprenyl-6-hydroxyphenol => 2-Polyprenyl-6-methoxyphenol. 2-Polyprenyl-6-hydroxyphenol + S-Adenosyl-L-methionine <=> 2-Polyprenyl-6-methoxyphenol + S-Adenosyl-L-homocysteine (R08769, EC 2.1.1.222). Catalysed by 2-polyprenyl-6-hydroxyphenyl methylase / 3-demethylubiquinone-9 3-methyltransferase: EP13_10545, EP13_17460.
Step 6: 2-Polyprenyl-6-methoxyphenol => 2-Methoxy-6-all-trans-polyprenyl-1,4-benzoquinol. 2-Polyprenyl-6-methoxyphenol + Oxygen <=> 2-Methoxy-6-all-trans-polyprenyl-1,4-benzoquinol + H2O (R12658, EC 1.14.13.-). Catalysed by 2-octaprenyl-6-methoxyphenol hydroxylase: EP13_14085.
Step 7: 2-Methoxy-6-all-trans-polyprenyl-1,4-benzoquinol => 5-Methoxy-2-methyl-3-(all-trans-polyprenyl)benzene-1,4-diol. S-Adenosyl-L-methionine + 2-Methoxy-6-all-trans-polyprenyl-1,4-benzoquinol <=> S-Adenosyl-L-homocysteine + 5-Methoxy-2-methyl-3-(all-trans-polyprenyl)benzene-1,4-diol (R09737, EC 2.1.1.201). Catalysed by demethylmenaquinone methyltransferase / 2-methoxy-6-polyprenyl-1,4-benzoquinol methylase: ubiE (EP13_16885).
Step 8: 5-Methoxy-2-methyl-3-(all-trans-polyprenyl)benzene-1,4-diol => 3-Demethylubiquinol. 5-Methoxy-2-methyl-3-(all-trans-polyprenyl)benzene-1,4-diol + Reduced acceptor + Oxygen <=> 3-Demethylubiquinol + Acceptor + H2O (R12067, EC 1.14.99.60). Catalysed by 3-demethoxyubiquinol 3-hydroxylase: ubiF (EP13_07525).
Step 9: 3-Demethylubiquinol => Ubiquinol. S-Adenosyl-L-methionine + 3-Demethylubiquinol <=> S-Adenosyl-L-homocysteine + Ubiquinol (R12657, EC 2.1.1.64). Catalysed by 2-polyprenyl-6-hydroxyphenyl methylase / 3-demethylubiquinone-9 3-methyltransferase: EP13_10545, EP13_17460.

## Tetrahydrofolate biosynthesis, GTP => THF (module M00126, complete in this genome)
Step 1: GTP => Formamidopyrimidine nucleoside triphosphate. GTP + H2O <=> Formamidopyrimidine nucleoside triphosphate (R00428, EC 3.5.4.16). Catalysed by GTP cyclohydrolase IA: folE (EP13_17355).
Step 2: Formamidopyrimidine nucleoside triphosphate => 2,5-Diaminopyrimidine nucleoside triphosphate. Formamidopyrimidine nucleoside triphosphate + H2O <=> 2,5-Diaminopyrimidine nucleoside triphosphate + Formate (R05046, EC 3.5.4.16). Catalysed by GTP cyclohydrolase IA: folE.
Step 3: 2,5-Diaminopyrimidine nucleoside triphosphate <=> 2,5-Diamino-6-(5'-triphosphoryl-3',4'-trihydroxy-2'-oxopentyl)-amino-4-oxopyrimidine (R05048, EC 3.5.4.16). Catalysed by GTP cyclohydrolase IA: folE.
Step 4: 2,5-Diamino-6-(5'-triphosphoryl-3',4'-trihydroxy-2'-oxopentyl)-amino-4-oxopyrimidine => 7,8-Dihydroneopterin 3'-triphosphate. 7,8-Dihydroneopterin 3'-triphosphate + H2O <=> 2,5-Diamino-6-(5'-triphosphoryl-3',4'-trihydroxy-2'-oxopentyl)-amino-4-oxopyrimidine (R04639, EC 3.5.4.16). Catalysed by GTP cyclohydrolase IA: folE.
Step 5: 7,8-Dihydroneopterin 3'-triphosphate => Dihydroneopterin phosphate. 7,8-Dihydroneopterin 3'-triphosphate + H2O <=> Dihydroneopterin phosphate + Diphosphate (R04638, EC 3.6.1.67). Catalysed by dihydroneopterin triphosphate diphosphatase: EP13_06730.
Step 6: Dihydroneopterin phosphate => 7,8-Dihydroneopterin. Reaction R04621. No gene is listed for this step.
- Alternative to steps 5-6: 7,8-Dihydroneopterin 3'-triphosphate => 7,8-Dihydroneopterin. 7,8-Dihydroneopterin 3'-triphosphate + 3 H2O <=> 7,8-Dihydroneopterin + 3 Orthophosphate (R04620, EC 3.1.3.1). Catalysed by alkaline phosphatase: EP13_11900, EP13_11905, EP13_13125; alkaline phosphatase D: EP13_16765.
Step 7: 7,8-Dihydroneopterin => 6-(Hydroxymethyl)-7,8-dihydropterin. 7,8-Dihydroneopterin <=> Glycolaldehyde + 6-(Hydroxymethyl)-7,8-dihydropterin (R03504, EC 4.1.2.25). Catalysed by 7,8-dihydroneopterin aldolase/epimerase/oxygenase: EP13_03450.
Step 8: 6-(Hydroxymethyl)-7,8-dihydropterin => 6-Hydroxymethyl-7,8-dihydropterin diphosphate. ATP + 6-(Hydroxymethyl)-7,8-dihydropterin <=> AMP + 6-Hydroxymethyl-7,8-dihydropterin diphosphate (R03503, EC 2.7.6.3). Catalysed by 2-amino-4-hydroxy-6-hydroxymethyldihydropteridine diphosphokinase: EP13_03455, EP13_17115.
Step 9: From the product of step 7: 6-(Hydroxymethyl)-7,8-dihydropterin => Dihydropteroate. 6-(Hydroxymethyl)-7,8-dihydropterin + 4-Aminobenzoate <=> Dihydropteroate + H2O (R03066, EC 2.5.1.15). Catalysed by dihydropteroate synthase: folP (EP13_09200).
Step 10: From the product of step 8: 6-Hydroxymethyl-7,8-dihydropterin diphosphate => Dihydropteroate. 6-Hydroxymethyl-7,8-dihydropterin diphosphate + 4-Aminobenzoate <=> Diphosphate + Dihydropteroate (R03067, EC 2.5.1.15). Catalysed by dihydropteroate synthase: folP.
Step 11: Dihydropteroate => Dihydrofolate. ATP + Dihydropteroate + L-Glutamate <=> ADP + Orthophosphate + Dihydrofolate (R02237, EC 6.3.2.12, 6.3.2.17). Catalysed by dihydrofolate synthase / folylpolyglutamate synthase: EP13_11965.
Step 12: Dihydrofolate <=> Tetrahydrofolate. Tetrahydrofolate + NAD+ <=> Dihydrofolate + NADH + H+ (R00936, EC 1.5.1.3). Catalysed by dihydrofolate reductase: EP13_02915. Alternatively: Tetrahydrofolate + NADP+ <=> Dihydrofolate + NADPH + H+ (R00939, EC 1.5.1.3). Catalysed by dihydrofolate reductase: EP13_02915.

## Siroheme biosynthesis, glutamyl-tRNA => siroheme (module M00846, complete in this genome)
Step 1: L-Glutamyl-tRNA(Glu) => (S)-4-Amino-5-oxopentanoate. Reaction R04109 (hemA), as in step 2 of module M00121.
Step 2: (S)-4-Amino-5-oxopentanoate => 5-Aminolevulinate. Reaction R02272 (EP13_02120), as in step 3 of module M00121.
Step 3: 5-Aminolevulinate => Porphobilinogen. Reaction R00036 (EP13_02535), as in step 4 of module M00121.
Step 4: Porphobilinogen => Hydroxymethylbilane. Reaction R00084 (EP13_00640), as in step 5 of module M00121.
Step 5: Hydroxymethylbilane => Uroporphyrinogen III. Reaction R03165 (EP13_00635), as in step 6 of module M00121.
Step 6: Uroporphyrinogen III => Precorrin 2. 2 S-Adenosyl-L-methionine + Uroporphyrinogen III <=> 2 S-Adenosyl-L-homocysteine + Precorrin 2 (R03194, EC 2.1.1.107). Catalysed by uroporphyrin-III C-methyltransferase / precorrin-2 dehydrogenase / sirohydrochlorin ferrochelatase: EP13_03105; uroporphyrin-III C-methyltransferase: EP13_03275; uroporphyrin-III C-methyltransferase: EP13_00630.
Step 7: Precorrin 2 => Sirohydrochlorin. Precorrin 2 + NAD+ <=> Sirohydrochlorin + NADH + H+ (R03947, EC 1.3.1.76). Catalysed by uroporphyrin-III C-methyltransferase / precorrin-2 dehydrogenase / sirohydrochlorin ferrochelatase: EP13_03105.
Step 8: Sirohydrochlorin => Siroheme. Siroheme + 2 H+ <=> Fe2+ + Sirohydrochlorin (R02864, EC 4.99.1.4). Catalysed by uroporphyrin-III C-methyltransferase / precorrin-2 dehydrogenase / sirohydrochlorin ferrochelatase: EP13_03105.

## Pyridoxal phosphate biosynthesis, erythrose-4P => pyridoxal-P (module M00124, complete in this genome)
Step 1: D-Erythrose 4-phosphate <=> 4-Phospho-D-erythronate. D-Erythrose 4-phosphate + NAD+ + H2O <=> 4-Phospho-D-erythronate + NADH + H+ (R01825, EC 1.2.1.72). Catalysed by D-erythrose 4-phosphate dehydrogenase: gapA (EP13_04060).
Step 2: 4-Phospho-D-erythronate <=> 2-Oxo-3-hydroxy-4-phosphobutanoate. 4-Phospho-D-erythronate + NAD+ <=> 2-Oxo-3-hydroxy-4-phosphobutanoate + NADH + H+ (R04210, EC 1.1.1.290). Catalysed by erythronate-4-phosphate dehydrogenase: EP13_11990.
Step 3: 2-Oxo-3-hydroxy-4-phosphobutanoate <=> O-Phospho-4-hydroxy-L-threonine. O-Phospho-4-hydroxy-L-threonine + 2-Oxoglutarate <=> 2-Oxo-3-hydroxy-4-phosphobutanoate + L-Glutamate (R05085, EC 2.6.1.52). Catalysed by phosphoserine aminotransferase: EP13_10535.
Step 4: O-Phospho-4-hydroxy-L-threonine => 2-Amino-3-oxo-4-phosphonooxybutyrate. O-Phospho-4-hydroxy-L-threonine + NAD+ <=> 2-Amino-3-oxo-4-phosphonooxybutyrate + NADH + H+ (R05681, EC 1.1.1.262). Catalysed by 4-hydroxythreonine-4-phosphate dehydrogenase: EP13_03640.
Step 5: 2-Amino-3-oxo-4-phosphonooxybutyrate => 3-Amino-2-oxopropyl phosphate. 2-Amino-3-oxo-4-phosphonooxybutyrate <=> 3-Amino-2-oxopropyl phosphate + CO2 (R07406, EC 1.1.1.262). Catalysed by 4-hydroxythreonine-4-phosphate dehydrogenase: EP13_03640.
Step 6: 3-Amino-2-oxopropyl phosphate => Pyridoxine phosphate. 3-Amino-2-oxopropyl phosphate + 1-Deoxy-D-xylulose 5-phosphate <=> Pyridoxine phosphate + Orthophosphate + 2 H2O (R05838, EC 2.6.99.2). Catalysed by pyridoxine 5-phosphate synthase: EP13_03690.
Step 7: Pyridoxine phosphate => Pyridoxal phosphate. Pyridoxine phosphate + Oxygen <=> Hydrogen peroxide + Pyridoxal phosphate (R00278, EC 1.4.3.5). Catalysed by pyridoxamine 5'-phosphate oxidase: EP13_11080, EP13_12615.

## Pyrimidine ribonucleotide biosynthesis, UMP => UDP/UTP,CDP/CTP (module M00052, complete in this genome)
Step 1: UMP <=> UDP. ATP + UMP <=> ADP + UDP (R00158, EC 2.7.4.22). Catalysed by uridylate kinase: EP13_04785.
Step 2: UDP <=> UTP. ATP + UDP <=> ADP + UTP (R00156, EC 2.7.4.6). Catalysed by nucleoside-diphosphate kinase: EP13_12970.
Step 3: UTP => CTP. ATP + UTP + Ammonia <=> ADP + Orthophosphate + CTP (R00571, EC 6.3.4.2). Catalysed by CTP synthase: pyrG (EP13_04505). Alternatively: ATP + UTP + L-Glutamine + H2O <=> ADP + Orthophosphate + CTP + L-Glutamate (R00573, EC 6.3.4.2). Catalysed by CTP synthase: pyrG.
Step 4: CTP <=> CDP. ATP + CDP <=> ADP + CTP (R00570, EC 2.7.4.6). Catalysed by nucleoside-diphosphate kinase: EP13_12970.

## NAD biosynthesis, aspartate => quinolinate => NAD (module M00115, complete in this genome)
Step 1: L-Aspartate => Iminoaspartate. L-Aspartate + Oxygen <=> Iminoaspartate + Hydrogen peroxide (R00481, EC 1.4.3.16). Catalysed by L-aspartate oxidase: EP13_12660.
Step 2: Iminoaspartate => Quinolinate. Quinolinate + 2 H2O + Orthophosphate <=> Iminoaspartate + Glycerone phosphate (R04292, EC 2.5.1.72). Catalysed by quinolinate synthase: EP13_06800.
Step 3: Quinolinate => Nicotinate D-ribonucleotide. Nicotinate D-ribonucleotide + Diphosphate + CO2 <=> Quinolinate + 5-Phospho-alpha-D-ribose 1-diphosphate (R03348, EC 2.4.2.19). Catalysed by nicotinate-nucleotide pyrophosphorylase (carboxylating): EP13_14335.
Step 4: Nicotinate D-ribonucleotide => Deamino-NAD+. ATP + Nicotinate D-ribonucleotide <=> Diphosphate + Deamino-NAD+ (R03005, EC 2.7.7.18). Catalysed by nicotinate-nucleotide adenylyltransferase: EP13_09155.
Step 5: Deamino-NAD+ => NAD+. ATP + Deamino-NAD+ + Ammonia <=> AMP + Diphosphate + NAD+ (R00189, EC 6.3.1.5). Catalysed by NAD+ synthase: nadE (EP13_12695).

## Biotin biosynthesis, pimeloyl-ACP/CoA => biotin (module M00123, complete in this genome)
Step 1: Pimeloyl-[acyl-carrier protein] => 8-Amino-7-oxononanoate. Pimeloyl-[acyl-carrier protein] + L-Alanine <=> 8-Amino-7-oxononanoate + Acyl-carrier protein + CO2 (R10124, EC 2.3.1.47). Catalysed by 8-amino-7-oxononanoate synthase: EP13_07050.
Step 2: New starting compound: Pimeloyl-CoA => 8-Amino-7-oxononanoate. Pimeloyl-CoA + L-Alanine <=> 8-Amino-7-oxononanoate + CoA + CO2 (R03210, EC 2.3.1.47). Catalysed by 8-amino-7-oxononanoate synthase: EP13_07050.
Step 3: 8-Amino-7-oxononanoate => 7,8-Diaminononanoate. S-Adenosyl-L-methionine + 8-Amino-7-oxononanoate <=> S-Adenosyl-4-methylthio-2-oxobutanoate + 7,8-Diaminononanoate (R03231, EC 2.6.1.62). Catalysed by adenosylmethionine---8-amino-7-oxononanoate aminotransferase: EP13_07040.
Step 4: 7,8-Diaminononanoate => Dethiobiotin. ATP + 7,8-Diaminononanoate + CO2 <=> ADP + Orthophosphate + Dethiobiotin (R03182, EC 6.3.3.3). Catalysed by dethiobiotin synthetase: EP13_07060.
Step 5: Dethiobiotin => Biotin. Dethiobiotin + Sulfur donor + 2 S-Adenosyl-L-methionine + 2 e- + 2 H+ <=> Biotin + 2 L-Methionine + 2 5'-Deoxyadenosine (R01078, EC 2.8.1.6). Catalysed by biotin synthase: EP13_07045.

## Molybdenum cofactor biosynthesis, GTP => molybdenum cofactor (module M00880, complete in this genome)
Step 1: GTP => (8S)-3',8-Cyclo-7,8-dihydroguanosine 5'-triphosphate. GTP + S-Adenosyl-L-methionine + Reduced acceptor <=> (8S)-3',8-Cyclo-7,8-dihydroguanosine 5'-triphosphate + 5'-Deoxyadenosine + L-Methionine + Acceptor (R09394, EC 4.1.99.22). Catalysed by GTP 3',8-cyclase: moaA (EP13_07110).
Step 2: (8S)-3',8-Cyclo-7,8-dihydroguanosine 5'-triphosphate => Precursor Z. (8S)-3',8-Cyclo-7,8-dihydroguanosine 5'-triphosphate + H2O <=> Precursor Z + Diphosphate (R11372, EC 4.6.1.17). Catalysed by cyclic pyranopterin monophosphate synthase: moaC (EP13_11180).
Step 3: Precursor Z => Molybdopterin. Precursor Z + 2 Thiocarboxy-[sulfur-carrier protein] <=> Molybdopterin + 2 Sulfur-carrier protein (R09395, EC 2.8.1.12). Catalysed by molybdopterin synthase catalytic subunit: EP13_11170.
Step 4: Molybdopterin => Adenylated molybdopterin. ATP + Molybdopterin <=> Diphosphate + Adenylated molybdopterin (R09726, EC 2.7.7.75). Catalysed by molybdopterin adenylyltransferase: EP13_11185.
Step 5: Adenylated molybdopterin => Molybdoenzyme molybdenum cofactor. Adenylated molybdopterin + Molybdate <=> Molybdoenzyme molybdenum cofactor + AMP + H2O (R09735, EC 2.10.1.1). Catalysed by molybdopterin molybdotransferase: EP13_10755.

## Adenine ribonucleotide biosynthesis, IMP => ADP,ATP (module M00049, complete in this genome)
Step 1: IMP => N6-(1,2-Dicarboxyethyl)-AMP. GTP + IMP + L-Aspartate <=> GDP + Orthophosphate + N6-(1,2-Dicarboxyethyl)-AMP (R01135, EC 6.3.4.4). Catalysed by adenylosuccinate synthase: EP13_02625.
Step 2: N6-(1,2-Dicarboxyethyl)-AMP => AMP. N6-(1,2-Dicarboxyethyl)-AMP <=> Fumarate + AMP (R01083, EC 4.3.2.2). Catalysed by adenylosuccinate lyase: EP13_09010.
Step 3: AMP => ADP. ATP + AMP <=> 2 ADP (R00127, EC 2.7.4.3). Catalysed by adenylate kinase: EP13_12320.
Step 4: ADP => ATP. ATP + NDP <=> ADP + Nucleoside triphosphate (R00331, EC 2.7.4.6). Catalysed by nucleoside-diphosphate kinase: EP13_12970.

## Lipoic acid biosynthesis, plants and bacteria, octanoyl-ACP => dihydrolipoyl-E2/H (module M00881, complete in this genome)
Step 1: Octanoyl-[acp] => [Lipoyl-carrier protein E2]-N6-octanoyl-L-lysine. Octanoyl-[acp] + Lipoyl-carrier protein E2 <=> [Lipoyl-carrier protein E2]-N6-octanoyl-L-lysine + Acyl-carrier protein (R12427, EC 2.3.1.181). Catalysed by lipoyl(octanoyl) transferase: EP13_09115.
Step 2: [Lipoyl-carrier protein E2]-N6-octanoyl-L-lysine => Enzyme N6-(dihydrolipoyl)lysine. [Lipoyl-carrier protein E2]-N6-octanoyl-L-lysine + [Fe-S] cluster scaffold protein carrying a [4Fe-4S]2+ cluster + 2 S-Adenosyl-L-methionine + 2 Reduced [2Fe-2S] ferredoxin + 8 H+ <=> Enzyme N6-(dihydrolipoyl)lysine + [Fe-S] cluster scaffold protein + 2 Hydrogen sulfide + 4 Fe2+ + 2 L-Methionine + 2 5'-Deoxyadenosine + 2 Oxidized [2Fe-2S] ferredoxin (R12423, EC 2.8.1.8). Catalysed by lipoyl synthase: EP13_09110.
